2702.95 (emmamglass/Gardnerella_Pangenome): Thiamine metabolism
Organism: Gardnerella vaginalis
8 reactions and 7 genes.
The model file names no subsystems; reactions are grouped by the subsystem or pathway that their identifiers have in BiGG, VMH, KEGG or MetaCyc, so a group may be only a fragment of its pathway.
Gene identifiers with a prefix, such as bly:A2T55_03760, appear to be sequence matches in KEGG and can belong to other species.

- Toxopyrimidine + 4-Methyl-5--2-hydroxyethyl-thiazole => Thiamin + H2O in the cytosol. Thiamin Hydrolase (EC 3.5.99.2), encoded by bly:A2T55_03760 or ruk:A4V00_18115.
- ATP + Thiamin <=> AMP + TPP + H+ in the cytosol. Thiamine Pyrophosphokinase (EC 2.7.6.2), encoded by pdo:PSDT_0659.
- H2O + TPP <=> Phosphate + H+ + Thiamine phosphate in the cytosol. Thiamin Diphosphate Phosphohydrolase (EC 3.6.1.15), encoded by psuu:Psuf_007680.
- 4-Methyl-5--2-phosphoethyl-thiazole + H+ + 4-Amino-2-methyl-5-diphosphomethylpyrimidine <=> Thiamine phosphate + PPi in the cytosol. Tmp-Ppase (EC 2.5.1.3), encoded by lacy:A4V08_32375.
- H2O + Thiamine phosphate => Phosphate + H+ + Thiamin in the cytosol. Rxnqt-4191.D (EC 3.1.3.-, 3.1.3.100, 3.1.3.2), encoded by psuu:Psuf_007680.
- ATP + Toxopyrimidine <=> ADP + H+ + 4-Amino-5-phosphomethyl-2-methylpyrimidine in the cytosol. Hydroxymethylpyrimidine Kinase (Phosphorylating) (EC 2.7.1.49), encoded by clt:CM240_0702.
- 4-Amino-5-phosphomethyl-2-methylpyrimidine + ATP <=> 4-Amino-2-methyl-5-diphosphomethylpyrimidine + ADP in the cytosol. Hydroxymethylpyrimidine Phosphokinase (EC 2.7.4.7), encoded by clt:CM240_0702.
- ATP + 4-Methyl-5--2-hydroxyethyl-thiazole <=> ADP + H+ + 4-Methyl-5--2-phosphoethyl-thiazole in the cytosol. Hydroxyethylthiazole Kinase (EC 2.7.1.50), encoded by fpa:FPR_05880.

Genes: bly:A2T55_03760, ruk:A4V00_18115, clt:CM240_0702, lacy:A4V08_32375, psuu:Psuf_007680, fpa:FPR_05880, pdo:PSDT_0659